One subsystem of Pseudomonas_E_yamanorum_MAG_01_testmultiplegenomes (TheMEMOLab/SalmonMicrobialGenomeAtlas_SMGA), a genome-scale metabolic model of an organism or community that the file does not name: 50 reactions and 41 genes.
The model file names no subsystems; reactions are grouped by the subsystem or pathway that their identifiers have in BiGG, VMH, KEGG or MetaCyc, so a group may be only a fragment of its pathway.

1. ATP diphosphohydrolase diphosphate forming, EC 3.6.1.8
   ATP + H2O => 2 H+ + Diphosphate + AMP  (cytosol)
   Genes: Pseudomonas_E_yamanorum_MAG_01__testmultiplegenomes.RAST.CDS.1441

2. ATP diphosphate lyase cyclizing 3 5 cyclic AMP forming, EC 4.6.1.1
   ATP => H+ + Diphosphate + CAMP  (cytosol)
   Genes: Pseudomonas_E_yamanorum_MAG_01__testmultiplegenomes.RAST.CDS.3314 or Pseudomonas_E_yamanorum_MAG_01__testmultiplegenomes.RAST.CDS.3313

3. adenosine 3 5 phosphate 5 nucleotidohydrolase, EC 3.1.4.17, 3.1.4.53
   H2O + CAMP <=> H+ + AMP  (cytosol)
   Genes: Pseudomonas_E_yamanorum_MAG_01__testmultiplegenomes.RAST.CDS.3215

4. ATP AMP phosphotransferase, EC 2.7.4.3
   ATP + H+ + AMP <=> 2 ADP  (cytosol)
   Genes: Pseudomonas_E_yamanorum_MAG_01__testmultiplegenomes.RAST.CDS.691

5. Urea amidohydrolase, EC 3.5.1.5
   H2O + 2 H+ + Urea => CO2 + 2 Ammonium  (cytosol)
   Genes: (Pseudomonas_E_yamanorum_MAG_01__testmultiplegenomes.RAST.CDS.452 and Pseudomonas_E_yamanorum_MAG_01__testmultiplegenomes.RAST.CDS.3201 and Pseudomonas_E_yamanorum_MAG_01__testmultiplegenomes.RAST.CDS.451 and Pseudomonas_E_yamanorum_MAG_01__testmultiplegenomes.RAST.CDS.450) or (Pseudomonas_E_yamanorum_MAG_01__testmultiplegenomes.RAST.CDS.3197 and Pseudomonas_E_yamanorum_MAG_01__testmultiplegenomes.RAST.CDS.3200 and Pseudomonas_E_yamanorum_MAG_01__testmultiplegenomes.RAST.CDS.3196)

6. ATP carbamate phosphotransferase, EC 2.7.2.2
   ATP + CO2 + Ammonium <=> 2 H+ + ADP + Carbamoyl phosphate  (cytosol)
   Genes: Pseudomonas_E_yamanorum_MAG_01__testmultiplegenomes.RAST.CDS.2605

7. AMP phosphoribohydrolase, EC 3.2.2.4
   H2O + AMP <=> Alpha-D-Ribose 5-phosphate + Adenine  (cytosol)
   Genes: Pseudomonas_E_yamanorum_MAG_01__testmultiplegenomes.RAST.CDS.2204

8. Adenosine 5 monophosphate phosphohydrolase, EC 3.1.3.5
   H2O + AMP => Phosphate + Adenosine  (cytosol)
   Genes: Pseudomonas_E_yamanorum_MAG_01__testmultiplegenomes.RAST.CDS.2861

9. ATP adenosine 5 phosphotransferase, EC 2.7.1.20, 2.7.1.74
   ATP + Adenosine => H+ + ADP + AMP  (cytosol)
   Genes: unknown gene

10. Adenosine aminohydrolase, EC 3.5.4.4
   H2O + H+ + Adenosine => Ammonium + Inosine  (cytosol)
   Genes: Pseudomonas_E_yamanorum_MAG_01__testmultiplegenomes.RAST.CDS.3504

11. Inosine ribohydrolase, EC 3.2.2.1, 3.2.2.2, 3.2.2.8
   H2O + Inosine <=> D-Ribose + Hypoxanthine  (cytosol)
   Genes: Pseudomonas_E_yamanorum_MAG_01__testmultiplegenomes.RAST.CDS.2543

12. IMP diphosphate phospho D ribosyltransferase, EC 2.4.2.8
   5-Phospho-alpha-D-ribose 1-diphosphate + Hypoxanthine => H+ + Diphosphate + IMP  (cytosol)
   Genes: Pseudomonas_E_yamanorum_MAG_01__testmultiplegenomes.RAST.CDS.1501

13. Inosine 5 monophosphate phosphohydrolase, EC 3.1.3.5, 3.1.3.99
   H2O + IMP => Phosphate + Inosine  (cytosol)
   Genes: Pseudomonas_E_yamanorum_MAG_01__testmultiplegenomes.RAST.CDS.1481

14. IMP 1 2 hydrolase decyclizing, EC 2.1.2.3, 3.5.4.10
   H2O + IMP <=> 5-Formamido-1-(5-phospho-D-ribosyl)imidazole-4-carboxamide  (cytosol)
   Genes: Pseudomonas_E_yamanorum_MAG_01__testmultiplegenomes.RAST.CDS.3494 or Pseudomonas_E_yamanorum_MAG_01__testmultiplegenomes.RAST.CDS.3493

15. 10 Formyltetrahydrofolate 5 phosphoribosyl 5 amino 4 imidazolecarboxamide formyltransferase, EC 2.1.2.3
   10-Formyltetrahydrofolate + 5-Amino-1-(5-Phospho-D-ribosyl)imidazole-4-carboxamide <=> 5,6,7,8-Tetrahydrofolate + 5-Formamido-1-(5-phospho-D-ribosyl)imidazole-4-carboxamide  (cytosol)
   Genes: Pseudomonas_E_yamanorum_MAG_01__testmultiplegenomes.RAST.CDS.3494 or Pseudomonas_E_yamanorum_MAG_01__testmultiplegenomes.RAST.CDS.3493

16. 10 Formyltetrahydrofolate 5 phosphoribosylglycinamide formyltransferase, EC 2.1.2.2
   H+ + 5,6,7,8-Tetrahydrofolate + N2-Formyl-N1-(5-phospho-D-ribosyl)glycinamide => 10-Formyltetrahydrofolate + N1-(5-Phospho-D-ribosyl)glycinamide  (cytosol)
   Genes: unknown gene

17. IMP NAD plus oxidoreductase, EC 1.1.1.205
   H2O + NAD+ + IMP <=> H+ + NADH + Xanthosine 5'-phosphate  (cytosol)
   Genes: Pseudomonas_E_yamanorum_MAG_01__testmultiplegenomes.RAST.CDS.843

18. Xanthosine 5 phosphate L glutamine amido ligase AMP forming, EC 6.3.5.2
   ATP + H2O + L-Glutamine + Xanthosine 5'-phosphate => 3 H+ + Diphosphate + AMP + L-Glutamate + GMP  (cytosol)
   Genes: Pseudomonas_E_yamanorum_MAG_01__testmultiplegenomes.RAST.CDS.844 or Pseudomonas_E_yamanorum_MAG_01__testmultiplegenomes.RAST.CDS.844

19. ATP GMP phosphotransferase, EC 2.7.4.8
   ATP + H+ + GMP <=> ADP + GDP  (cytosol)
   Genes: Pseudomonas_E_yamanorum_MAG_01__testmultiplegenomes.RAST.CDS.1056

20. Guanosine 5 monophosphate phosphohydrolase, EC 3.1.3.5
   H2O + GMP => Phosphate + Guanosine  (cytosol)
   Genes: Pseudomonas_E_yamanorum_MAG_01__testmultiplegenomes.RAST.CDS.1481

21. Guanosine ribohydrolase, EC 3.2.2.1, 3.2.2.8
   H2O + Guanosine <=> D-Ribose + Guanine  (cytosol)
   Genes: Pseudomonas_E_yamanorum_MAG_01__testmultiplegenomes.RAST.CDS.2543

22. GMP diphosphate 5 phospho alpha D ribosyltransferase, EC 2.4.2.22, 2.4.2.7, 2.4.2.8
   5-Phospho-alpha-D-ribose 1-diphosphate + Guanine => H+ + Diphosphate + GMP  (cytosol)
   Genes: Pseudomonas_E_yamanorum_MAG_01__testmultiplegenomes.RAST.CDS.1501

23. Guanine aminohydrolase, EC 3.5.4.3
   H2O + H+ + Guanine => Ammonium + Xanthine  (cytosol)
   Genes: Pseudomonas_E_yamanorum_MAG_01__testmultiplegenomes.RAST.CDS.2155 or Pseudomonas_E_yamanorum_MAG_01__testmultiplegenomes.RAST.CDS.1118

24. hypoxanthine NAD plus oxidoreductase, EC 1.17.1.4
   H2O + NAD+ + Hypoxanthine <=> H+ + NADH + Xanthine  (cytosol)
   Genes: Pseudomonas_E_yamanorum_MAG_01__testmultiplegenomes.RAST.CDS.1150

25. xanthine NAD plus oxidoreductase, EC 1.1.1.204, 1.17.1.4
   H2O + NAD+ + Xanthine => H+ + NADH + Urate  (cytosol)
   Genes: Pseudomonas_E_yamanorum_MAG_01__testmultiplegenomes.RAST.CDS.1150

26. Xanthosine ribohydrolase, EC 3.2.2.1, 3.2.2.8
   H2O + Xanthosine <=> D-Ribose + Xanthine  (cytosol)
   Genes: Pseudomonas_E_yamanorum_MAG_01__testmultiplegenomes.RAST.CDS.2543

27. Xanthosine 5 phosphate phosphohydrolase, EC 3.1.3.5
   H2O + Xanthosine 5'-phosphate => Phosphate + Xanthosine  (cytosol)
   Genes: Pseudomonas_E_yamanorum_MAG_01__testmultiplegenomes.RAST.CDS.1481

28. IMP L aspartate ligase GDP forming, EC 6.3.4.4
   GTP + L-Aspartate + IMP => 2 H+ + Phosphate + GDP + N6-(1,2-Dicarboxyethyl)-AMP  (cytosol)
   Genes: Pseudomonas_E_yamanorum_MAG_01__testmultiplegenomes.RAST.CDS.2009

29. GDP phosphohydrolase, EC 3.6.1.42, 3.6.1.5, 3.6.1.6
   H2O + GDP => 2 H+ + Phosphate + GMP  (cytosol)
   Genes: Pseudomonas_E_yamanorum_MAG_01__testmultiplegenomes.RAST.CDS.3433

30. GTP phosphohydrolase, EC 3.6.1.15, 3.6.1.5, 3.6.5.1
   H2O + GTP => H+ + Phosphate + GDP  (cytosol)
   Genes: Pseudomonas_E_yamanorum_MAG_01__testmultiplegenomes.RAST.CDS.1630

31. guanosine 3 5 bisdiphosphate 3 diphosphohydrolase, EC 3.1.7.2
   H2O + Guanosine 3',5'-bis(diphosphate) => Diphosphate + GDP  (cytosol)
   Genes: Pseudomonas_E_yamanorum_MAG_01__testmultiplegenomes.RAST.CDS.1058

32. ATP GTP 3 diphosphotransferase, EC 2.7.6.5
   ATP + GTP => 2 H+ + AMP + Guanosine 3'-diphosphate 5'-triphosphate  (cytosol)
   Genes: Pseudomonas_E_yamanorum_MAG_01__testmultiplegenomes.RAST.CDS.1058

33. GTP pyruvate 2 O phosphotransferase, EC 2.7.1.40
   Pyruvate + GTP => H+ + Phosphoenolpyruvate + GDP  (cytosol)
   Genes: Pseudomonas_E_yamanorum_MAG_01__testmultiplegenomes.RAST.CDS.1278

34. dATP pyruvate 2 O phosphotransferase, EC 2.7.1.40
   Pyruvate + DATP <=> H+ + Phosphoenolpyruvate + DADP  (cytosol)
   Genes: Pseudomonas_E_yamanorum_MAG_01__testmultiplegenomes.RAST.CDS.1278

35. ATP dAMP phosphotransferase, EC 2.7.4.11, 2.7.4.3
   ATP + H+ + DAMP <=> ADP + DADP  (cytosol)
   Genes: Pseudomonas_E_yamanorum_MAG_01__testmultiplegenomes.RAST.CDS.691

36. dGTP pyruvate 2 O phosphotransferase, EC 2.7.1.40
   Pyruvate + DGTP <=> H+ + Phosphoenolpyruvate + DGDP  (cytosol)
   Genes: Pseudomonas_E_yamanorum_MAG_01__testmultiplegenomes.RAST.CDS.1278

37. ATP dGMP phosphotransferase, EC 2.7.4.12, 2.7.4.8
   ATP + H+ + DGMP <=> ADP + DGDP  (cytosol)
   Genes: Pseudomonas_E_yamanorum_MAG_01__testmultiplegenomes.RAST.CDS.1056

38. Inosine 5 triphosphate pyrophosphohydrolase, EC 3.6.1.-, 3.6.1.19, 3.6.1.8
   H2O + ITP => 2 H+ + Diphosphate + IMP  (cytosol)
   Genes: Pseudomonas_E_yamanorum_MAG_01__testmultiplegenomes.RAST.CDS.56

39. 2 Deoxyguanosine 5 monophosphate phosphohydrolase, EC 3.1.3.5
   H2O + DGMP => Phosphate + Deoxyguanosine  (cytosol)
   Genes: Pseudomonas_E_yamanorum_MAG_01__testmultiplegenomes.RAST.CDS.1481

40. 2 Deoxyadenosine 5 monophosphate phosphohydrolase, EC 3.1.3.5
   H2O + DAMP => Phosphate + Deoxyadenosine  (cytosol)
   Genes: Pseudomonas_E_yamanorum_MAG_01__testmultiplegenomes.RAST.CDS.1481

41. Deoxyadenosine aminohydrolase, EC 3.5.4.4
   H2O + H+ + Deoxyadenosine => Ammonium + Deoxyinosine  (cytosol)
   Genes: Pseudomonas_E_yamanorum_MAG_01__testmultiplegenomes.RAST.CDS.3504

42. XTP pyrophosphohydrolase, EC 3.6.1.-, 3.6.1.19, 3.6.1.66
   H2O + XTP => 2 H+ + Diphosphate + Xanthosine 5'-phosphate  (cytosol)
   Genes: Pseudomonas_E_yamanorum_MAG_01__testmultiplegenomes.RAST.CDS.56

43. 2 Deoxyinosine 5 triphosphate pyrophosphohydrolase, EC 3.6.1.-, 3.6.1.19
   H2O + DITP(4-) => 2 H+ + Diphosphate + DIMP C10H12N4O7P  (cytosol)
   Genes: Pseudomonas_E_yamanorum_MAG_01__testmultiplegenomes.RAST.CDS.56

44. 5 Phospho D ribosylamine glycine ligase ADP forming, EC 6.3.4.13
   ATP + Glycine + 5-Phospho-beta-D-ribosylamine => H+ + ADP + Phosphate + N1-(5-Phospho-D-ribosyl)glycinamide  (cytosol)
   Genes: Pseudomonas_E_yamanorum_MAG_01__testmultiplegenomes.RAST.CDS.3495

45. 2 Formamido N1 5 phosphoribosylacetamidine cyclo ligase ADP forming, EC 6.3.3.1
   ATP + 2-(Formamido)-N1-(5-phospho-D-ribosyl)acetamidine => H+ + ADP + Phosphate + 5-amino-1-(5-phospho-D-ribosyl)imidazole  (cytosol)
   Genes: Pseudomonas_E_yamanorum_MAG_01__testmultiplegenomes.RAST.CDS.1340

46. 5 amino 1 5 phospho D ribosylimidazole carbon dioxide ligase ADP forming, EC 6.3.4.18
   ATP + Bicarbonate + 5-amino-1-(5-phospho-D-ribosyl)imidazole => H+ + ADP + Phosphate + 5-phosphoribosyl-5-carboxyaminoimidazole  (cytosol)
   Genes: Pseudomonas_E_yamanorum_MAG_01__testmultiplegenomes.RAST.CDS.1294

47. 5 carboxyamino 1 5 phospho D ribosylimidazole carboxymutase, EC 5.4.99.18
   5-phosphoribosyl-5-carboxyaminoimidazole <=> 5-amino-1-(5-phospho-D-ribosyl)imidazole-4-carboxylate  (cytosol)
   Genes: Pseudomonas_E_yamanorum_MAG_01__testmultiplegenomes.RAST.CDS.1293

48. R06605
   5hxudidzcba => CO2 + alltn_R  (cytosol)
   Genes: unknown gene

49. 2 Deoxyadenosine 5 diphosphate oxidized thioredoxin 2 oxidoreductase, EC 1.17.4.1
   ADP + Reduced thioredoxin => H2O + DADP + Oxidized thioredoxin  (cytosol)
   Genes: Pseudomonas_E_yamanorum_MAG_01__testmultiplegenomes.RAST.CDS.3520 or Pseudomonas_E_yamanorum_MAG_01__testmultiplegenomes.RAST.CDS.968

50. 2 Deoxyguanosine 5 diphosphate oxidized thioredoxin 2 oxidoreductase, EC 1.17.4.1
   GDP + Reduced thioredoxin => H2O + DGDP + Oxidized thioredoxin  (cytosol)
   Genes: (Pseudomonas_E_yamanorum_MAG_01__testmultiplegenomes.RAST.CDS.1472 or Pseudomonas_E_yamanorum_MAG_01__testmultiplegenomes.RAST.CDS.986) or Pseudomonas_E_yamanorum_MAG_01__testmultiplegenomes.RAST.CDS.3520 or Pseudomonas_E_yamanorum_MAG_01__testmultiplegenomes.RAST.CDS.968

Genes: Pseudomonas_E_yamanorum_MAG_01__testmultiplegenomes.RAST.CDS.1441, Pseudomonas_E_yamanorum_MAG_01__testmultiplegenomes.RAST.CDS.3314, Pseudomonas_E_yamanorum_MAG_01__testmultiplegenomes.RAST.CDS.3313, Pseudomonas_E_yamanorum_MAG_01__testmultiplegenomes.RAST.CDS.691, Pseudomonas_E_yamanorum_MAG_01__testmultiplegenomes.RAST.CDS.452, Pseudomonas_E_yamanorum_MAG_01__testmultiplegenomes.RAST.CDS.3201, Pseudomonas_E_yamanorum_MAG_01__testmultiplegenomes.RAST.CDS.451, Pseudomonas_E_yamanorum_MAG_01__testmultiplegenomes.RAST.CDS.450, Pseudomonas_E_yamanorum_MAG_01__testmultiplegenomes.RAST.CDS.3197, Pseudomonas_E_yamanorum_MAG_01__testmultiplegenomes.RAST.CDS.3200, Pseudomonas_E_yamanorum_MAG_01__testmultiplegenomes.RAST.CDS.3196, Pseudomonas_E_yamanorum_MAG_01__testmultiplegenomes.RAST.CDS.2605, Pseudomonas_E_yamanorum_MAG_01__testmultiplegenomes.RAST.CDS.2204, Pseudomonas_E_yamanorum_MAG_01__testmultiplegenomes.RAST.CDS.2861, Pseudomonas_E_yamanorum_MAG_01__testmultiplegenomes.RAST.CDS.3215, Pseudomonas_E_yamanorum_MAG_01__testmultiplegenomes.RAST.CDS.3433, Pseudomonas_E_yamanorum_MAG_01__testmultiplegenomes.RAST.CDS.1056, Pseudomonas_E_yamanorum_MAG_01__testmultiplegenomes.RAST.CDS.1630, Pseudomonas_E_yamanorum_MAG_01__testmultiplegenomes.RAST.CDS.1058, Pseudomonas_E_yamanorum_MAG_01__testmultiplegenomes.RAST.CDS.1278, Pseudomonas_E_yamanorum_MAG_01__testmultiplegenomes.RAST.CDS.56, Pseudomonas_E_yamanorum_MAG_01__testmultiplegenomes.RAST.CDS.1481, Pseudomonas_E_yamanorum_MAG_01__testmultiplegenomes.RAST.CDS.3494, Pseudomonas_E_yamanorum_MAG_01__testmultiplegenomes.RAST.CDS.3493, Pseudomonas_E_yamanorum_MAG_01__testmultiplegenomes.RAST.CDS.843, Pseudomonas_E_yamanorum_MAG_01__testmultiplegenomes.RAST.CDS.1501, Pseudomonas_E_yamanorum_MAG_01__testmultiplegenomes.RAST.CDS.2009, Pseudomonas_E_yamanorum_MAG_01__testmultiplegenomes.RAST.CDS.844, Pseudomonas_E_yamanorum_MAG_01__testmultiplegenomes.RAST.CDS.3504, Pseudomonas_E_yamanorum_MAG_01__testmultiplegenomes.RAST.CDS.2155, Pseudomonas_E_yamanorum_MAG_01__testmultiplegenomes.RAST.CDS.1118, Pseudomonas_E_yamanorum_MAG_01__testmultiplegenomes.RAST.CDS.2543, Pseudomonas_E_yamanorum_MAG_01__testmultiplegenomes.RAST.CDS.1150, Pseudomonas_E_yamanorum_MAG_01__testmultiplegenomes.RAST.CDS.3495, Pseudomonas_E_yamanorum_MAG_01__testmultiplegenomes.RAST.CDS.1340, Pseudomonas_E_yamanorum_MAG_01__testmultiplegenomes.RAST.CDS.1294, Pseudomonas_E_yamanorum_MAG_01__testmultiplegenomes.RAST.CDS.1293, Pseudomonas_E_yamanorum_MAG_01__testmultiplegenomes.RAST.CDS.3520, Pseudomonas_E_yamanorum_MAG_01__testmultiplegenomes.RAST.CDS.968, Pseudomonas_E_yamanorum_MAG_01__testmultiplegenomes.RAST.CDS.1472, Pseudomonas_E_yamanorum_MAG_01__testmultiplegenomes.RAST.CDS.986

Subsystem: Purine metabolism